AGORA2 Enterococcus faecalis Merz204: genome-scale metabolic model of Enterococcus faecalis Merz204 (version 2.01)
AGORA2 reconstructs the metabolism of human-associated microbes: drafts from KBase/ModelSEED refined with the DEMETER pipeline (Heinken et al. 2023, PMID 36658342).

The model has 1249 reactions, 1070 metabolites and 806 genes. Metabolites by compartment: cytosol 905, extracellular space 165.

Subsystems (reactions, genes):
- Exchange/demand reaction: 180, 120
- Transport, extracellular: 177, 196
- Glycerophospholipid metabolism: 155, 20
- Fatty acid synthesis: 109, 6
- Nucleotide interconversion: 70, 35
- Cell wall biosynthesis: 64, 27
- Glycolysis/gluconeogenesis: 30, 39
- Ubiquinone and other terpenoid-quinone biosynthesis: 24, 11
- Folate metabolism: 22, 15
- Pyrimidine synthesis: 22, 16
- Pentose phosphate pathway: 22, 19
- Peptide metabolism: 18, 2
- Pyruvate metabolism: 17, 22
- Valine, leucine, and isoleucine metabolism: 16, 8
- Pyrimidine catabolism: 16, 12
- Arginine and proline metabolism: 15, 21
- Purine catabolism: 12, 12
- Methionine and cysteine metabolism: 12, 18
- Glycine, serine, alanine, and threonine metabolism: 12, 11
- Terpenoid backbone biosynthesis: 12, 5
- Vitamin B12 metabolism: 11, 1
- Aminosugar metabolism: 11, 14
- Purine synthesis: 11, 13
- Reactions with no subsystem: 11, 10
- Phenylalanine metabolism: 11, 13
- NAD metabolism: 11, 9
- Galactose metabolism: 10, 19
- Starch and sucrose metabolism: 10, 10
- Fructose and mannose metabolism: 10, 8
- Inositol phosphate metabolism: 9, 6
- CoA synthesis: 9, 10
- Thiamine metabolism: 9, 10
- Lysine metabolism: 7, 6
- Citric acid cycle: 7, 6
- Glutamate metabolism: 7, 8
- Heme synthesis: 7, 1
- Pentose and glucuronate interconversions: 6, 7
- Alanine and aspartate metabolism: 6, 7
- Drug metabolism: 6, 7
- Tyrosine metabolism: 5, 6
- Squalene and cholesterol synthesis: 5, 5
- Vitamin B2 metabolism: 5, 5
- Vitamin B6 metabolism: 4, 5
- Propanoate metabolism: 4, 4
- Nucleotide salvage pathway: 4, 4
- Glutathione metabolism: 4, 4
- Cholesterol metabolism: 4, 5
- Urea cycle: 4, 2
- Fatty acid oxidation: 3, 5
- Butanoate metabolism: 3, 2
- Plant polysaccharide degradation: 3, 0
- Glyoxylate and dicarboxylate metabolism: 3, 2
- ROS detoxification: 3, 3
- Nucleotide sugar metabolism: 2, 2
- tRNA Charging: 2, 1
- Selenoamino acid metabolism: 2, 2
- Unassigned: 2, 5
- Benzoate degradation: 1, 1
- Aminobenzoate degradation: 1, 1
- Ascorbate and aldarate metabolism: 1, 1
- Biotin metabolism: 1, 3
- Heparan sulfate degradation: 1, 1
- Tetrahydrobiopterin metabolism: 1, 1
- Miscellaneous: 1, 0
- Biosynthesis of siderophore group nonribosomal peptides: 1, 1
- Oxidative phosphorylation: 1, 1
- Lipoate metabolism: 1, 2
- Lipopolysaccharide biosynthesis: 1, 1
- Others: 1, 1
- Sulfur metabolism: 1, 2